Unassigned in Salmonella enterica subsp enterica serovar Agona str 20 H 06
Subsystem of AGORA2 Salmonella enterica subsp enterica serovar Agona str 20 H 06, a genome-scale metabolic model of Salmonella enterica subsp enterica serovar Agona str 20 H 06, version 2.01. It holds 6 reactions and 14 genes.

1. Oxaloacetate Decarboxylase, EC 1.1.1.38, 1.1.1.40, 4.1.1.-, 4.1.1.3
   H+ + Oxaloacetate -> CO2 + Pyruvate  (cytosol)
   Genes: SA20_RS19125 or SA20_RS10960 or SA20_RS26155
   KEGG R00219; MetaNetX MNXR102097

2. Propanoate:CoA ligase (AMP-forming) irreversible
   ATP + H+ + Propionate -> Propinol adenylate + Diphosphate  (cytosol)
   Genes: SA20_RS24960 or WP_000083877.1

3. Propinol Adenylate:Coa Ligase (AMP-Forming) Ec:6.2.1.17 Ec:6.2.1.1
   Propinol adenylate + CoA <-> AMP + H+ + Propanoyl-CoA  (cytosol)
   Genes: SA20_RS24960 or WP_000083877.1
   MetaNetX MNXR5630

4. ATP:(R)-Glycerate 3-Phosphotransferase Ec:2.7.1.31
   ATP + D-glycerate -> 3-Phospho-D-glycerate + ADP + H+  (cytosol)
   Genes: (SA20_RS09800 or SA20_RS20030 or WP_000706369.1 or WP_000706487.1 or WP_000706331.1 or SA20_RS19535) or (SA20_RS11700 or SA20_RS19805)
   MetaNetX MNXR2756

5. Isocitrate:NADP+ Oxidoreductase (Decarboxylating) Ec:1.1.1.42
   Isocitrate + NADP+ <-> oxalatosuccinate(3-) + H+ + NADPH  (cytosol)
   Genes: SA20_RS12695
   KEGG R01899; MetaNetX MNXR105340

6. Oxalosuccinate:NADP+ Oxidoreductase (Decarboxylating) Ec:1.1.1.42
   oxalatosuccinate(3-) + H+ -> 2-Oxoglutarate + CO2  (cytosol)
   Genes: SA20_RS12695
   KEGG R00268; MetaNetX MNXR105305

Genes: SA20_RS19125, SA20_RS10960, SA20_RS26155, SA20_RS12695, SA20_RS24960, WP_000083877.1, SA20_RS09800, SA20_RS20030, WP_000706369.1, WP_000706487.1, WP_000706331.1, SA20_RS19535, SA20_RS11700, SA20_RS19805